One subsystem of Path2Models BMID000000140630, a genome-scale metabolic model of Streptococcus pyogenes MGAS15252: 2 reactions and 2 genes.
The model assigns no subsystems; reactions are grouped by the KEGG pathway of their KEGG reaction, so a group may be only a fragment of its pathway. Arrows are two-way because the pipeline did not curate directions.

1. acetaldehyde:NAD+ oxidoreductase (CoA-acetylating), EC 1.2.1.10
   H(+) + NADH(2-) + acetyl-CoA(4-) <-> CoA + acetaldehyde + NAD(+)  (intracellular)
   Genes: MGAS15252_0060

2. 2-phenylacetamide amidohydrolase, EC 3.5.1.4
   H(+) + H2O + 2-phenylacetamide <-> H(+) + NH4(+) + phenylacetate  (intracellular)
   Genes: MGAS15252_0730

Subsystem: Phenylalanine metabolism